Alanine and Aspartate Metabolism in Escherichia coli str. K-12 substr. MG1655
Subsystem of iJO1366_curated (dandanvidi/catalytic-rates), a genome-scale metabolic model of Escherichia coli str. K-12 substr. MG1655. It holds 9 reactions and 12 genes.

- L-Alanine <=> D-Alanine in the cytoplasm. alanine racemase (EC 5.1.1.1), encoded by dadX or alr.
- D-Alanine + FAD + H2O => FADH2 + Ammonium + Pyruvate in the cytoplasm. D-Amino acid dehydrogenase (EC 1.4.99.1), encoded by dadA.
- 2-Oxoglutarate + L-Alanine <=> L-Glutamate + Pyruvate in the cytoplasm. L-alanine transaminase (EC 2.6.1.2), encoded by alaA or alaC.
- 2-Oxoglutarate + L-Aspartate <=> L-Glutamate + Oxaloacetate in the cytoplasm. aspartate transaminase (EC 2.6.1.1), encoded by aspC.
- L-Asparagine + H2O => L-Aspartate + Ammonium in the periplasm. L-asparaginase (EC 3.5.1.1), encoded by ansB.
- L-Asparagine + H2O => L-Aspartate + Ammonium in the cytoplasm. L-asparaginase (EC 3.5.1.1), encoded by ansA or iaaA.
- L-Aspartate + ATP + L-Glutamine + H2O => AMP + L-Asparagine + L-Glutamate + H+ + Diphosphate in the cytoplasm. asparagine synthase (glutamine-hydrolysing) (EC 6.3.5.4), encoded by asnB.
- L-Aspartate + ATP + Ammonium => AMP + L-Asparagine + H+ + Diphosphate in the cytoplasm. asparagine synthetase (EC 6.3.1.1), encoded by asnA.
- L-Aspartate => Fumarate + Ammonium in the cytoplasm. L-aspartase (EC 4.3.1.1), encoded by aspA.